Peptidoglycan biosynthesis - Helicobacter pylori J99
KEGG pathway hpj00550
Organism: Helicobacter pylori J99 (Prokaryotes > Bacteria > Campylobacterota > Helicobacter)
Genes are placed on KEGG's reference pathway by orthology. The organism may not use every step.
Class: Metabolism > Glycan biosynthesis and metabolism

Reactions
- UDP-N-acetyl-alpha-D-glucosamine => UDP-N-acetyl-3-(1-carboxyvinyl)-D-glucosamine. Phosphoenolpyruvate + UDP-N-acetyl-alpha-D-glucosamine <=> UDP-N-acetyl-3-(1-carboxyvinyl)-D-glucosamine + Orthophosphate (R00660, EC 2.5.1.7). Catalysed by UDP-N-acetylglucosamine 1-carboxyvinyltransferase: murA (jhp_0593).
- UDP-N-acetyl-3-(1-carboxyvinyl)-D-glucosamine => UDP-N-acetylmuramate. UDP-N-acetylmuramate + NAD+ <=> UDP-N-acetyl-3-(1-carboxyvinyl)-D-glucosamine + NADH + H+ (R03191, EC 1.3.1.98). Catalysed by UDP-N-acetylmuramate dehydrogenase: murB (jhp_1313).
- UDP-N-acetylmuramate => UDP-N-acetylmuramoyl-L-alanine. ATP + UDP-N-acetylmuramate + L-Alanine <=> ADP + Orthophosphate + UDP-N-acetylmuramoyl-L-alanine (R03193, EC 6.3.2.8). Catalysed by UDP-N-acetylmuramate--alanine ligase: murC (jhp_0567).
- UDP-N-acetylmuramoyl-L-alanine => UDP-N-acetylmuramoyl-L-alanyl-D-glutamate. ATP + UDP-N-acetylmuramoyl-L-alanine + D-Glutamate <=> ADP + Orthophosphate + UDP-N-acetylmuramoyl-L-alanyl-D-glutamate (R02783, EC 6.3.2.9). Catalysed by UDP-N-acetylmuramoylalanine--D-glutamate ligase: murD (jhp_0446).
- UDP-N-acetylmuramoyl-L-alanyl-gamma-D-glutamyl-L-lysine + D-Alanyl-D-alanine => UDPMurNAc(oyl-L-Ala-D-gamma-Glu-L-Lys-D-Ala-D-Ala). ATP + UDP-N-acetylmuramoyl-L-alanyl-gamma-D-glutamyl-L-lysine + D-Alanyl-D-alanine <=> ADP + Orthophosphate + UDPMurNAc(oyl-L-Ala-D-gamma-Glu-L-Lys-D-Ala-D-Ala) (R04573, EC 6.3.2.10). Catalysed by UDP-N-acetylmuramoyl-tripeptide--D-alanyl-D-alanine ligase: murF (jhp_0677).
- UDPMurNAc(oyl-L-Ala-D-gamma-Glu-L-Lys-D-Ala-D-Ala) + di-trans,poly-cis-Undecaprenyl phosphate => MurAc(oyl-L-Ala-D-gamma-Glu-L-Lys-D-Ala-D-Ala)-diphospho-undecaprenol. UDPMurNAc(oyl-L-Ala-D-gamma-Glu-L-Lys-D-Ala-D-Ala) + di-trans,poly-cis-Undecaprenyl phosphate <=> UMP + MurAc(oyl-L-Ala-D-gamma-Glu-L-Lys-D-Ala-D-Ala)-diphospho-undecaprenol (R05629, EC 2.7.8.13). Catalysed by phospho-N-acetylmuramoyl-pentapeptide-transferase: mraY (jhp_0445).
- MurAc(oyl-L-Ala-D-gamma-Glu-L-Lys-D-Ala-D-Ala)-diphospho-undecaprenol => Undecaprenyl-diphospho-N-acetylmuramoyl-(N-acetylglucosamine)-L-alanyl-gamma-D-glutamyl-L-lysyl-D-alanyl-D-alanine. MurAc(oyl-L-Ala-D-gamma-Glu-L-Lys-D-Ala-D-Ala)-diphospho-undecaprenol + UDP-N-acetyl-alpha-D-glucosamine <=> Undecaprenyl-diphospho-N-acetylmuramoyl-(N-acetylglucosamine)-L-alanyl-gamma-D-glutamyl-L-lysyl-D-alanyl-D-alanine + UDP (R05662, EC 2.4.1.227). Catalysed by UDP-N-acetylglucosamine--N-acetylmuramyl-(pentapeptide) pyrophosphoryl-undecaprenol N-acetylglucosamine transferase: murG (jhp_1082).
- UDP-N-acetylmuramoyl-L-alanyl-D-glutamate => UDP-N-acetylmuramoyl-L-alanyl-gamma-D-glutamyl-meso-2,6-diaminopimelate. ATP + UDP-N-acetylmuramoyl-L-alanyl-D-glutamate + meso-2,6-Diaminoheptanedioate <=> ADP + Orthophosphate + UDP-N-acetylmuramoyl-L-alanyl-gamma-D-glutamyl-meso-2,6-diaminopimelate (R02788, EC 6.3.2.13). Catalysed by UDP-N-acetylmuramoyl-L-alanyl-D-glutamate--2,6-diaminopimelate ligase: murE (jhp_1387).
- UDP-N-acetylmuramoyl-L-alanyl-gamma-D-glutamyl-meso-2,6-diaminopimelate + D-Alanyl-D-alanine => UDP-N-acetylmuramoyl-L-alanyl-D-glutamyl-6-carboxy-L-lysyl-D-alanyl-D-alanine. ATP + UDP-N-acetylmuramoyl-L-alanyl-gamma-D-glutamyl-meso-2,6-diaminopimelate + D-Alanyl-D-alanine <=> ADP + Orthophosphate + UDP-N-acetylmuramoyl-L-alanyl-D-glutamyl-6-carboxy-L-lysyl-D-alanyl-D-alanine (R04617, EC 6.3.2.10). Catalysed by UDP-N-acetylmuramoyl-tripeptide--D-alanyl-D-alanine ligase: murF.
- UDP-N-acetylmuramoyl-L-alanyl-D-glutamyl-6-carboxy-L-lysyl-D-alanyl-D-alanine + di-trans,poly-cis-Undecaprenyl phosphate => Undecaprenyl-diphospho-N-acetylmuramoyl-L-alanyl-D-glutamyl-meso-2,6-diaminopimeloyl-D-alanyl-D-alanine. UDP-N-acetylmuramoyl-L-alanyl-D-glutamyl-6-carboxy-L-lysyl-D-alanyl-D-alanine + di-trans,poly-cis-Undecaprenyl phosphate <=> UMP + Undecaprenyl-diphospho-N-acetylmuramoyl-L-alanyl-D-glutamyl-meso-2,6-diaminopimeloyl-D-alanyl-D-alanine (R05630, EC 2.7.8.13). Catalysed by phospho-N-acetylmuramoyl-pentapeptide-transferase: mraY.
- Undecaprenyl-diphospho-N-acetylmuramoyl-L-alanyl-D-glutamyl-meso-2,6-diaminopimeloyl-D-alanyl-D-alanine => Undecaprenyl-diphospho-N-acetylmuramoyl-(N-acetylglucosamine)-L-alanyl-D-glutamyl-meso-2,6-diaminopimeloyl-D-alanyl-D-alanine. Undecaprenyl-diphospho-N-acetylmuramoyl-L-alanyl-D-glutamyl-meso-2,6-diaminopimeloyl-D-alanyl-D-alanine + UDP-N-acetyl-alpha-D-glucosamine <=> Undecaprenyl-diphospho-N-acetylmuramoyl-(N-acetylglucosamine)-L-alanyl-D-glutamyl-meso-2,6-diaminopimeloyl-D-alanyl-D-alanine + UDP (R05032, EC 2.4.1.227). Catalysed by UDP-N-acetylglucosamine--N-acetylmuramyl-(pentapeptide) pyrophosphoryl-undecaprenol N-acetylglucosamine transferase: murG.
- UDP-N-acetyl-3-(1-carboxyvinyl)-D-glucosamine => UDP-N-acetylmuramate. UDP-N-acetylmuramate + NADP+ <=> UDP-N-acetyl-3-(1-carboxyvinyl)-D-glucosamine + NADPH + H+ (R03192, EC 1.3.1.98). Catalysed by UDP-N-acetylmuramate dehydrogenase: murB.
- D-Alanine <=> D-Alanyl-D-alanine. ATP + 2 D-Alanine <=> ADP + Orthophosphate + D-Alanyl-D-alanine (R01150, EC 6.3.2.4). Catalysed by D-alanine-D-alanine ligase: ddl (jhp_0675).
- trans,trans-Farnesyl diphosphate => di-trans,poly-cis-Undecaprenyl diphosphate. trans,trans-Farnesyl diphosphate + 8 Isopentenyl diphosphate <=> di-trans,poly-cis-Undecaprenyl diphosphate + 8 Diphosphate (R06447, EC 2.5.1.31). Catalysed by undecaprenyl diphosphate synthase: jhp_1142.

Other genes on the map
- jhp_0544: PENICILLIN-BINDING PROTEIN [K05366; EC 2.4.99.28, 3.4.16.4]
- rodA_2 (jhp_1468): putative ROD SHAPE-DETERMINING PROTEIN [K03588; EC 2.4.99.28]
- rodA_1 (jhp_0680): putative ROD SHAPE-DETERMINING PROTEIN [K05837; EC 2.4.99.28]
- jhp_1473: PENICILLIN-BINDING PROTEIN [K05515; EC 3.4.16.4]
- jhp_1464: PENICILLIN-BINDING PROTEIN [K03587; EC 3.4.16.4]
